Pentose phosphate pathway in Vibrio mimicus MB451
Subsystem of 675806.3 (emmamglass/ProbioticsAndWomensHealth), a genome-scale metabolic model of Vibrio mimicus MB451. It holds 20 reactions and 38 genes.
The model file names no subsystems; reactions are grouped by the subsystem or pathway that their identifiers have in BiGG, VMH, KEGG or MetaCyc, so a group may be only a fragment of its pathway.
The model names genes by KEGG entries, such as glo:Glov_1605. These are probably homologs, not this organism's own genes.

- Ribose 1-phosphate <=> alpha-D-Ribose 5-phosphate in the cytosol. Phosphoglucomutase (EC 5.4.2.2, 5.4.2.7), encoded by glo:Glov_1605 or vch:VC2348 or vmi:AL543_19785 or salx:SALLE_v1c03860.
- D-Xylulose5-phosphate + alpha-D-Ribose 5-phosphate <=> Sedoheptulose7-phosphate + Glyceraldehyde3-phosphate in the cytosol. Transketolase (EC 2.2.1.1), encoded by vch:VC0473 or apv:Apar_0129 or vch:VCA0624.
- D-Xylulose5-phosphate + D-Erythrose4-phosphate <=> Glyceraldehyde3-phosphate + 6-O-phosphonato-beta-D-fructofuranose in the cytosol. D-Fructose 6-phosphate:D-glyceraldehyde-3-phosphate glycolaldehyde transferase (EC 2.2.1.1), encoded by vch:VC0473 or apv:Apar_0129 or vch:VCA0624.
- 2-Keto-3-deoxy-6-phosphogluconate <=> Pyruvate + Glyceraldehyde3-phosphate in the cytosol. 2-Dehydro-3-Deoxy-D-Gluconate-6-Phosphate D-Glyceraldehyde-3-Phosphate-Lyase (EC 4.1.2.-, 4.1.2.14), encoded by vmi:AL543_01775 or vmi:AL543_10445 or vmi:AL543_05785.
- deoxyribose-5-phosphate <=> Acetaldehyde + Glyceraldehyde3-phosphate in the cytosol. 2-Deoxy-D-Ribose-5-Phosphate Acetaldehyde-Lyase (D-Glyceraldehyde-3-Phosphate-Forming) (EC 4.1.2.4), encoded by tid:Thein_0176 or vmi:AL543_06570.
- Glyceraldehyde3-phosphate + Sedoheptulose7-phosphate <=> D-fructose-6-phosphate + D-Erythrose4-phosphate in the cytosol. Transaldolase (EC 2.2.1.2), encoded by vco:VC0395_0564.
- D-arabino-6-Phospho-hex-3-ulose <=> 6-O-phosphonato-beta-D-fructofuranose in the cytosol. D-Arabino-Hex-3-Ulose-6-Phosphate Isomerase (EC 5.3.1.27), encoded by brx:BH708_07840.
- 2-keto-3-deoxygluconate + ATP <=> 2-Dehydro-3-deoxy-D-galactonate 6-phosphate + ADP + H+ in the cytosol. ATP:2-dehydro-3-deoxy-D-gluconate 6-phosphotransferase (EC 2.7.1.45), encoded by llp:GH975_03455 or vmi:AL543_01780 or vmi:AL543_05790.
- D-Ribose + ATP <=> ADP + H+ + ribose-5-phosphate in the cytosol. Ribokinase (EC 2.7.1.15), encoded by vmi:AL543_02200 or eae:EAE_07450 or phau:PH4a_17015 or mbj:KQ51_01759 or erwi:GN242_00030 or pvg:CRN77_11395.
- ribose-5-phosphate + ATP <=> PRPP + AMP + H+ in the cytosol. 5-phosphoribose pyrophosphorylase (EC 2.7.6.1), encoded by vmi:AL543_20175.
- ribose-5-phosphate <=> D-Ribulose5-phosphate in the cytosol. 5-phosphoribose isomerase (EC 5.3.1.6), encoded by vmi:AL543_07215 or pcay:FRD00_24375.
- NADP + 6-Phospho-D-gluconate <=> NADPH + CO2 + D-Ribulose5-phosphate in the cytosol. Phosphogluconate Dehydrogenase (Decarboxylating) (EC 1.1.1.351, 1.1.1.44), encoded by mkr:MKOR_00050 or vch:VCA0898 or snu:SPNA45_01674.
- D-Ribulose5-phosphate <=> D-Xylulose5-phosphate in the cytosol. Erythrose-4-Phosphate Epimerase (EC 5.1.3.1), encoded by vmi:AL543_07985.
- deoxyribose-1-phosphate <=> deoxyribose-5-phosphate in the cytosol. 2-Deoxy-D-ribose 1-phosphate 1,5-phosphomutase (EC 5.4.2.7), encoded by vch:VC2348.
- deoxyribose-5-phosphate + ADP + H+ <=> Thyminose + ATP in the cytosol. Deoxyribokinase (EC 2.7.1.15), encoded by vmi:AL543_02200 or eae:EAE_07450 or phau:PH4a_17015 or mbj:KQ51_01759 or erwi:GN242_00030 or pvg:CRN77_11395.
- GLCN + ATP <=> ADP + H+ + 6-Phospho-D-gluconate in the cytosol. Gluconokinase (EC 2.7.1.12), encoded by vmi:AL543_10455 or plul:FOB45_07860 or psj:PSJM300_09350.
- 6-phospho-D-glucono-1-5-lactone + H2O <=> 6-Phospho-D-gluconate + H+ in the cytosol. 6-Phosphogluconolactonase (EC 3.1.1.31), encoded by vcl:VCLMA_B0660 or vmi:AL543_11320.
- 6-Phospho-D-gluconate => H2O + 2-Dehydro-3-deoxy-D-galactonate 6-phosphate in the cytosol. 6-Phospho-D-gluconate hydro-lyase(2-dehydro-3-deoxy-6-phospho-D-gluconate-forming) (EC 4.2.1.12), encoded by vmi:AL543_10460.
- ATP + Glycerate <=> 2-Phospho-D-glycerate + ADP + H+ in the cytosol. ATP:(R)-glycerate 2-phosphotransferase (EC 2.7.1.-, 2.7.1.165, 2.7.1.31), encoded by vmi:AL543_00395.
- NADP + beta-D-Glucose 6-phosphate <=> NADPH + H+ + 6-phospho-D-glucono-1-5-lactone in the cytosol. 6-phosphoglucose dehydrogenase (EC 1.1.1.49), encoded by vmi:AL543_00365.

Genes: vmi:AL543_20175, vcl:VCLMA_B0660, vmi:AL543_11320, vch:VC0473, apv:Apar_0129, vch:VCA0624, glo:Glov_1605, vch:VC2348, vmi:AL543_19785, salx:SALLE_v1c03860, mkr:MKOR_00050, vch:VCA0898, snu:SPNA45_01674, llp:GH975_03455, vmi:AL543_01780, vmi:AL543_05790, vmi:AL543_07985, vmi:AL543_01775, vmi:AL543_10445, vmi:AL543_05785, vmi:AL543_02200, eae:EAE_07450, phau:PH4a_17015, mbj:KQ51_01759, erwi:GN242_00030, pvg:CRN77_11395, vmi:AL543_10455, plul:FOB45_07860, psj:PSJM300_09350, brx:BH708_07840, vmi:AL543_00395, vmi:AL543_10460, vmi:AL543_00365, tid:Thein_0176, vmi:AL543_06570, vmi:AL543_07215, pcay:FRD00_24375, vco:VC0395_0564